KB1 (AGStecher/OMM12-Resource): glutaminyl-tRNAgln biosynthesis via transamidation
Organism: Enterococcus faecalis
3 reactions and 2 genes.

1. L-Glutamine amidohydrolase (rxn00189_c0), EC 3.5.1.38, 3.5.1.2
   H2O + L-Glutamine -> L-Glutamate + NH3  (cytosol)
   Genes: QQR12388_1

2. L-Glutamate:tRNA(Glu) ligase (AMP-forming) (rxn06937_c0), EC 6.1.1.17
   ATP + L-Glutamate + tRNA-Glu -> PPi + H+ + AMP + L-Glutamyl-tRNA-Glu  (cytosol)
   Genes: QQR10865_1

3. D-Glutamine amidohydrolase (rxn01153_c0), EC 3.5.1.38, 3.5.1.2
   H2O + D-Glutamine -> NH3 + D-Glutamate  (cytosol)
   Genes: QQR12388_1